One subsystem of AGORA2 Escherichia coli KTE89, a genome-scale metabolic model of Escherichia coli KTE89, version 2.01: 133 reactions and 14 genes.

- 10-methyl-trans-undec-2-enoyl-ACP + H+ + NADH -> 10-methyl-undecanoyl-ACP + NAD+ in the cytosol. 10-methyl-trans-undec-2-enoyl-ACPNAD+ oxidoreductase (A-specific) (EC 1.3.1.9), encoded by A1W9_RS17165.
- 10-methyl-undecanoyl-ACP + H+ + Malonyl-[acyl-carrier protein] -> 12-methyl-3-oxo-tridecanoyl-ACP + acyl carrier protein + CO2 in the cytosol. 10-methyl-undecanoyl-ACPmalonyl-[acyl-carrier-protein] C-acyltransferase (decarboxylating) (EC 2.3.1.41), encoded by A1W9_RS18200 and A1W9_RS18220.
- 12-methyl-3-oxo-tridecanoyl-ACP + H+ + NADPH <-> 12-methyl-3-hydroxy-tridecanoyl-ACP + NADP+ in the cytosol. 12-methyl-3-oxo-tridecanoyl-ACPNADP+ oxidoreductase (EC 1.1.1.100), encoded by A1W9_RS18210 or A1W9_RS02140.
- acyl carrier protein + CO2 + H2O + Myristoyl-ACP (n-C14:0ACP) + 2 NADP+ -> Dodecanoyl-ACP (n-C12:0ACP) + 3 H+ + Malonyl-[acyl-carrier protein] + 2 NADPH in the cytosol. Fatty-acyl-ACP synthase (n-C14:0ACP), reversed, no gene assigned.
- Dodecanoyl-ACP (n-C12:0ACP) + H+ + Malonyl-[acyl-carrier protein] -> 3-Oxotetradecanoyl-[acyl-carrier protein] + acyl carrier protein + CO2 in the cytosol. 3-oxoacyl-[acyl-carrier-protein] synthase (n-C14:0) (EC 2.3.1.41), encoded by (A1W9_RS18200 and A1W9_RS18220) or A1W9_RS12140.
- 3-Oxotetradecanoyl-[acyl-carrier protein] + H+ + NADPH <-> (R)-3-Hydroxytetradecanoyl-[acyl-carrier protein] + NADP+ in the cytosol. 3-oxoacyl-[acyl-carrier-protein] reductase (n-C14:0) (EC 1.1.1.100), encoded by A1W9_RS18210 or A1W9_RS02140.
- (R)-3-Hydroxytetradecanoyl-[acyl-carrier protein] -> H2O + trans-Tetradec-2-enoyl-[acyl-carrier protein] in the cytosol. 3-hydroxyacyl-[acyl-carrier-protein] dehydratase (n-C14:0) (EC 4.2.1.59), no gene assigned.
- H+ + NADH + trans-Tetradec-2-enoyl-[acyl-carrier protein] -> Myristoyl-ACP (n-C14:0ACP) + NAD+ in the cytosol. enoyl-[acyl-carrier-protein] reductase (NADH) (n-C14:0) (EC 1.3.1.9), encoded by A1W9_RS17165.
- H+ + Malonyl-[acyl-carrier protein] + Myristoyl-ACP (n-C14:0ACP) -> 3-Oxohexadecanoyl-[acyl-carrier protein] + acyl carrier protein + CO2 in the cytosol. 3-oxoacyl-[acyl-carrier-protein] synthase (n-C16:0) (EC 2.3.1.41), encoded by (A1W9_RS18220 and A1W9_RS18200) or A1W9_RS12140.
- 3-Oxohexadecanoyl-[acyl-carrier protein] + H+ + NADPH <-> R-3-hydroxypalmitoyl-[acyl-carrier protein] + NADP+ in the cytosol. 3-oxoacyl-[acyl-carrier-protein] reductase (n-C16:0) (EC 1.1.1.100), encoded by A1W9_RS02140 or A1W9_RS18210.
- R-3-hydroxypalmitoyl-[acyl-carrier protein] -> H2O + trans-Hexadec-2-enoyl-[acyl-carrier protein] in the cytosol. 3-hydroxyacyl-[acyl-carrier-protein] dehydratase (n-C16:0) (EC 4.2.1.59), no gene assigned.
- H+ + NADH + trans-Hexadec-2-enoyl-[acyl-carrier protein] -> NAD+ + Palmitoyl-ACP (n-C16:0ACP) in the cytosol. enoyl-[acyl-carrier-protein] reductase (NADH) (n-C16:0) (EC 1.3.1.9), encoded by A1W9_RS17165.
- H+ + Malonyl-[acyl-carrier protein] + Palmitoyl-ACP (n-C16:0ACP) -> 3-Oxooctadecanoyl-[acyl-carrier protein] + acyl carrier protein + CO2 in the cytosol. 3-oxoacyl-[acyl-carrier-protein] synthase (n-C18:0) (EC 2.3.1.41), encoded by A1W9_RS18200 and A1W9_RS18220.
- 3-Oxooctadecanoyl-[acyl-carrier protein] + H+ + NADPH <-> (R)-3-Hydroxyoctadecanoyl-[acyl-carrier protein] + NADP+ in the cytosol. 3-oxoacyl-[acyl-carrier-protein] reductase (n-C18:0) (EC 1.1.1.100), encoded by A1W9_RS02140 or A1W9_RS18210.
- (R)-3-Hydroxyoctadecanoyl-[acyl-carrier protein] -> H2O + trans-octadec-2-enoyl-[acyl-carrier protein] in the cytosol. 3-hydroxyacyl-[acyl-carrier-protein] dehydratase (n-C18:0) (EC 4.2.1.59), no gene assigned.
- H+ + NADH + trans-octadec-2-enoyl-[acyl-carrier protein] -> NAD+ + Octadecanoyl-ACP (n-C18:0ACP) in the cytosol. enoyl-[acyl-carrier-protein] reductase (NADH) (n-C18:0) (EC 1.3.1.9), encoded by A1W9_RS17165.
- H+ + Malonyl-[acyl-carrier protein] + Octanoyl-ACP (n-C8:0ACP) -> 3-Oxodecanoyl-[acyl-carrier protein] + acyl carrier protein + CO2 in the cytosol. 3-oxoacyl-[acyl-carrier-protein] synthase (n-C10:0) (EC 2.3.1.41), encoded by (A1W9_RS18200 and A1W9_RS18220) or A1W9_RS12140.
- 3-Oxodecanoyl-[acyl-carrier protein] + H+ + NADPH <-> (R)-3-Hydroxydecanoyl-[acyl-carrier protein] + NADP+ in the cytosol. 3-oxoacyl-[acyl-carrier-protein] reductase (n-C10:0) (EC 1.1.1.100), encoded by A1W9_RS18210 or A1W9_RS02140.
- (R)-3-Hydroxydecanoyl-[acyl-carrier protein] -> H2O + trans-Dec-2-enoyl-[acyl-carrier protein] in the cytosol. 3-hydroxyacyl-[acyl-carrier-protein] dehydratase (n-C10:0) (EC 4.2.1.59), no gene assigned.
- H+ + NADH + trans-Dec-2-enoyl-[acyl-carrier protein] -> Decanoyl-ACP (n-C10:0ACP) + NAD+ in the cytosol. enoyl-[acyl-carrier-protein] reductase (NADH) (n-C10:0) (EC 1.3.1.9), encoded by A1W9_RS17165.
- Decanoyl-ACP (n-C10:0ACP) + H+ + Malonyl-[acyl-carrier protein] -> 3-Oxododecanoyl-[acyl-carrier protein] + acyl carrier protein + CO2 in the cytosol. 3-oxoacyl-[acyl-carrier-protein] synthase (n-C12:0) (EC 2.3.1.41), encoded by (A1W9_RS18220 and A1W9_RS18200) or A1W9_RS12140.
- 3-Oxododecanoyl-[acyl-carrier protein] + H+ + NADPH <-> (R)-3-Hydroxydodecanoyl-[acyl-carrier protein] + NADP+ in the cytosol. 3-oxoacyl-[acyl-carrier-protein] reductase (n-C12:0) (EC 1.1.1.100), encoded by A1W9_RS02140 or A1W9_RS18210.
- (R)-3-Hydroxydodecanoyl-[acyl-carrier protein] -> H2O + trans-Dodec-2-enoyl-[acyl-carrier protein] in the cytosol. 3-hydroxyacyl-[acyl-carrier-protein] dehydratase (n-C12:0) (EC 4.2.1.59), no gene assigned.
- H+ + NADH + trans-Dodec-2-enoyl-[acyl-carrier protein] -> Dodecanoyl-ACP (n-C12:0ACP) + NAD+ in the cytosol. enoyl-[acyl-carrier-protein] reductase (NADH) (n-C12:0) (EC 1.3.1.9), encoded by A1W9_RS17165.
- 10-methyl-dodecanoyl-ACP + H+ + Malonyl-[acyl-carrier protein] -> 12-methyl-3-oxo-tetra-decanoyl-ACP + acyl carrier protein + CO2 in the cytosol. 10-methyl-dodecanoyl-ACPmalonyl-[acyl-carrier-protein] C-acyltransferase (decarboxylating) (EC 2.3.1.41), encoded by A1W9_RS18200 and A1W9_RS18220.
- 12-methyl-3-oxo-tetra-decanoyl-ACP + H+ + NADPH <-> 12-methyl-3-hydroxy-tetra-decanoyl-ACP + NADP+ in the cytosol. 12-methyl-3-oxo-tetra-decanoyl-ACPNADP+ oxidoreductase (EC 1.1.1.100), encoded by A1W9_RS18210 or A1W9_RS02140.
- 12-methyl-3-hydroxy-tetra-decanoyl-ACP -> 12-methyl-trans-tetra-dec-2-enoyl-ACP + H2O in the cytosol. 12-methyl-3-hydroxy-tetra-decanoyl-ACP hydro-lyase (EC 4.2.1.59), no gene assigned.
- 12-methyl-trans-tetra-dec-2-enoyl-ACP + H+ + NADH -> 12-methyl-tetra-decanoyl-ACP + NAD+ in the cytosol. 12-methyl-trans-tetra-dec-2-enoyl-ACPNAD+ oxidoreductase (A-specific) (EC 1.3.1.9), encoded by A1W9_RS17165.
- 12-methyl-tetra-decanoyl-ACP + H+ + Malonyl-[acyl-carrier protein] -> 14-methyl-3-oxo-hexa-decanoyl-ACP + acyl carrier protein + CO2 in the cytosol. 12-methyl-tetra-decanoyl-ACPmalonyl-[acyl-carrier-protein] C-acyltransferase (decarboxylating) (EC 2.3.1.41), encoded by A1W9_RS18220 and A1W9_RS18200.
- 14-methyl-3-oxo-hexa-decanoyl-ACP + H+ + NADPH <-> 14-methyl-3-hydroxy-hexa-decanoyl-ACP + NADP+ in the cytosol. 14-methyl-3-oxo-hexa-decanoyl-ACPNADP+ oxidoreductase (EC 1.1.1.100), encoded by A1W9_RS18210 or A1W9_RS02140.
- 14-methyl-3-hydroxy-hexa-decanoyl-ACP -> 14-methyl-trans-hexa-dec-2-enoyl-ACP + H2O in the cytosol. 14-methyl-3-hydroxy-hexa-decanoyl-ACP hydro-lyase (EC 4.2.1.59), no gene assigned.
- 14-methyl-trans-hexa-dec-2-enoyl-ACP + H+ + NADH -> 14-methyl-hexa-decanoyl-ACP + NAD+ in the cytosol. 14-methyl-trans-hexa-dec-2-enoyl-ACPNAD+ oxidoreductase (A-specific) (EC 1.3.1.9), encoded by A1W9_RS17165.
- 11-methyl-dodecanoyl-ACP + H+ + Malonyl-[acyl-carrier protein] -> 13-methyl-3-oxo-tetra-decanoyl-ACP + acyl carrier protein + CO2 in the cytosol. 11-methyl-dodecanoyl-ACPmalonyl-[acyl-carrier-protein] C-acyltransferase (decarboxylating) (EC 2.3.1.41), encoded by A1W9_RS18200 and A1W9_RS18220.
- 13-methyl-3-oxo-tetra-decanoyl-ACP + H+ + NADPH <-> 13-methyl-3-hydroxy-tetra-decanoyl-ACP + NADP+ in the cytosol. 13-methyl-3-oxo-tetra-decanoyl-ACPNADP+ oxidoreductase (EC 1.1.1.100), encoded by A1W9_RS18210 or A1W9_RS02140.
- 13-methyl-3-hydroxy-tetra-decanoyl-ACP -> 13-methyl-trans-tetra-dec-2-enoyl-ACP + H2O in the cytosol. 13-methyl-3-hydroxy-tetra-decanoyl-ACP hydro-lyase (EC 4.2.1.59), no gene assigned.
- 13-methyl-trans-tetra-dec-2-enoyl-ACP + H+ + NADH -> 13-methyl-tetra-decanoyl-ACP + NAD+ in the cytosol. 13-methyl-trans-tetra-dec-2-enoyl-ACPNAD+ oxidoreductase (A-specific) (EC 1.3.1.9), encoded by A1W9_RS17165.
- 13-methyl-tetra-decanoyl-ACP + H+ + Malonyl-[acyl-carrier protein] -> 15-methyl-3-oxo-hexa-decanoyl-ACP + acyl carrier protein + CO2 in the cytosol. 13-methyl-tetra-decanoyl-ACPmalonyl-[acyl-carrier-protein] C-acyltransferase (decarboxylating) (EC 2.3.1.41), encoded by A1W9_RS18200 and A1W9_RS18220.
- 15-methyl-3-oxo-hexa-decanoyl-ACP + H+ + NADPH <-> 15-methyl-3-hydroxy-hexa-decanoyl-ACP + NADP+ in the cytosol. 15-methyl-3-oxo-hexa-decanoyl-ACPNADP+ oxidoreductase (EC 1.1.1.100), encoded by A1W9_RS02140 or A1W9_RS18210.
- 15-methyl-3-hydroxy-hexa-decanoyl-ACP -> 15-methyl-trans-hexa-dec-2-enoyl-ACP + H2O in the cytosol. 15-methyl-3-hydroxy-hexa-decanoyl-ACP hydro-lyase (EC 4.2.1.59), no gene assigned.
- 15-methyl-trans-hexa-dec-2-enoyl-ACP + H+ + NADH -> 15-methyl-hexa-decanoyl-ACP + NAD+ in the cytosol. 15-methyl-trans-hexa-dec-2-enoyl-ACPNAD+ oxidoreductase (A-specific) (EC 1.3.1.9), encoded by A1W9_RS17165.
- 12-methyl-tridecanoyl-ACP + H+ + Malonyl-[acyl-carrier protein] -> 14-methyl-3-oxo-pentadecanoyl-ACP + acyl carrier protein + CO2 in the cytosol. 12-methyl-tridecanoyl-ACPmalonyl-[acyl-carrier-protein] C-acyltransferase (decarboxylating) (EC 2.3.1.41), encoded by A1W9_RS18220 and A1W9_RS18200.
- 14-methyl-3-oxo-pentadecanoyl-ACP + H+ + NADPH <-> 14-methyl-3-hydroxy-pentadecanoyl-ACP + NADP+ in the cytosol. 14-methyl-3-oxo-pentadecanoyl-ACPNADP+ oxidoreductase (EC 1.1.1.100), encoded by A1W9_RS18210 or A1W9_RS02140.
- 2-methylpropionyl-ACP,isobutyryl-ACP + H+ + Malonyl-[acyl-carrier protein] -> 4-methyl-3-oxo-pentanoyl-ACP + acyl carrier protein + CO2 in the cytosol. 2-methylpropionyl-ACPmalonyl-[acyl-carrier-protein] C-acyltransferase (decarboxylating) (EC 2.3.1.41), encoded by A1W9_RS18200 and A1W9_RS18220.
- 4-methyl-3-oxo-pentanoyl-ACP + H+ + NADPH <-> 4-methyl-3-hydroxy-pentanoyl-ACP + NADP+ in the cytosol. 4-methyl-3-oxo-pentanoyl-ACPNADP+ oxidoreductase (EC 1.1.1.100), encoded by A1W9_RS02140 or A1W9_RS18210.
- 3-methylbutanoyl-ACP,isovaleryl-ACP + H+ + Malonyl-[acyl-carrier protein] -> 5-methyl-3-oxo-hexanoyl-ACP + acyl carrier protein + CO2 in the cytosol. 3-methylbutanoyl-ACPmalonyl-[acyl-carrier-protein] C-acyltransferase (decarboxylating) (EC 2.3.1.41), encoded by A1W9_RS18200 and A1W9_RS18220.
- 5-methyl-3-oxo-hexanoyl-ACP + H+ + NADPH <-> 5-methyl-3-hydroxy-hexanoyl-ACP + NADP+ in the cytosol. 5-methyl-3-oxo-hexanoyl-ACPNADP+ oxidoreductase (EC 1.1.1.100), encoded by A1W9_RS02140 or A1W9_RS18210.
- 5-methyl-3-hydroxy-hexanoyl-ACP -> 5-methyl-trans-hex-2-enoyl-ACP + H2O in the cytosol. 5-methyl-3-hydroxy-hexanoyl-ACP hydro-lyase (EC 4.2.1.59), no gene assigned.
- 5-methyl-trans-hex-2-enoyl-ACP + H+ + NADH -> 5-methyl-hexanoyl-ACP + NAD+ in the cytosol. 5-methyl-trans-hex-2-enoyl-ACPNAD+ oxidoreductase (A-specific) (EC 1.3.1.9), encoded by A1W9_RS17165.
- 5-methyl-hexanoyl-ACP + H+ + Malonyl-[acyl-carrier protein] -> 7-methyl-3-oxo-octanoyl-ACP + acyl carrier protein + CO2 in the cytosol. 5-methyl-hexanoyl-ACPmalonyl-[acyl-carrier-protein] C-acyltransferase (decarboxylating) (EC 2.3.1.41), encoded by A1W9_RS18220 and A1W9_RS18200.
- 7-methyl-3-oxo-octanoyl-ACP + H+ + NADPH <-> 7-methyl-3-hydroxy-octanoyl-ACP + NADP+ in the cytosol. 7-methyl-3-oxo-octanoyl-ACPNADP+ oxidoreductase (EC 1.1.1.100), encoded by A1W9_RS18210 or A1W9_RS02140.
- 7-methyl-3-hydroxy-octanoyl-ACP -> 7-methyl-trans-oct-2-enoyl-ACP + H2O in the cytosol. 7-methyl-3-hydroxy-octanoyl-ACP hydro-lyase (EC 4.2.1.59), no gene assigned.
- 7-methyl-trans-oct-2-enoyl-ACP + H+ + NADH -> 7-methyl-octanoyl-ACP + NAD+ in the cytosol. 7-methyl-trans-oct-2-enoyl-ACPNAD+ oxidoreductase (A-specific) (EC 1.3.1.9), encoded by A1W9_RS17165.
- 7-methyl-octanoyl-ACP + H+ + Malonyl-[acyl-carrier protein] -> 9-methyl-3-oxo-decanoyl-ACP + acyl carrier protein + CO2 in the cytosol. 7-methyl-octanoyl-ACPmalonyl-[acyl-carrier-protein] C-acyltransferase (decarboxylating) (EC 2.3.1.41), encoded by A1W9_RS18220 and A1W9_RS18200.
- 9-methyl-3-oxo-decanoyl-ACP + H+ + NADPH <-> 9-methyl-3-hydroxy-decanoyl-ACP + NADP+ in the cytosol. 9-methyl-3-oxo-decanoyl-ACPNADP+ oxidoreductase (EC 1.1.1.100), encoded by A1W9_RS02140 or A1W9_RS18210.
- 9-methyl-3-hydroxy-decanoyl-ACP -> 9-methyl-trans-dec-2-enoyl-ACP + H2O in the cytosol. 9-methyl-3-hydroxy-decanoyl-ACP hydro-lyase (EC 4.2.1.59), no gene assigned.
- 9-methyl-trans-dec-2-enoyl-ACP + H+ + NADH -> 9-methyl-decanoyl-ACP + NAD+ in the cytosol. 9-methyl-trans-dec-2-enoyl-ACPNAD+ oxidoreductase (A-specific) (EC 1.3.1.9), encoded by A1W9_RS17165.
- 9-methyl-decanoyl-ACP + H+ + Malonyl-[acyl-carrier protein] -> 11-methyl-3-oxo-dodecanoyl-ACP + acyl carrier protein + CO2 in the cytosol. 9-methyl-decanoyl-ACPmalonyl-[acyl-carrier-protein] C-acyltransferase (decarboxylating) (EC 2.3.1.41), encoded by A1W9_RS18220 and A1W9_RS18200.
- 11-methyl-3-oxo-dodecanoyl-ACP + H+ + NADPH <-> 11-methyl-3-hydroxy-dodecanoyl-ACP + NADP+ in the cytosol. 11-methyl-3-oxo-dodecanoyl-ACPNADP+ oxidoreductase (EC 1.1.1.100), encoded by A1W9_RS18210 or A1W9_RS02140.
- 11-methyl-3-hydroxy-dodecanoyl-ACP -> 11-methyl-trans-dodec-2-enoyl-ACP + H2O in the cytosol. 11-methyl-3-hydroxy-dodecanoyl-ACP hydro-lyase (EC 4.2.1.59), no gene assigned.
- 11-methyl-trans-dodec-2-enoyl-ACP + H+ + NADH -> 11-methyl-dodecanoyl-ACP + NAD+ in the cytosol. 11-methyl-trans-dodec-2-enoyl-ACPNAD+ oxidoreductase (A-specific) (EC 1.3.1.9), encoded by A1W9_RS17165.
- 2-methylbutanoyl-ACP,2-methylbutyryl-ACP + H+ + Malonyl-[acyl-carrier protein] -> 4-methyl-3-oxo-hexanoyl-ACP + acyl carrier protein + CO2 in the cytosol. 4-methyl-3-oxo-hexanoyl-ACPmalonyl-[acyl-carrier-protein] C-acyltransferase (decarboxylating) (EC 2.3.1.41), encoded by A1W9_RS18200 and A1W9_RS18220.
- 4-methyl-3-oxo-hexanoyl-ACP + H+ + NADPH <-> 4-methyl-3-hydroxy-hexanoyl-ACP + NADP+ in the cytosol. 4-methyl-3-oxo-hexanoyl-ACPNADP+ oxidoreductase (EC 1.1.1.100), encoded by A1W9_RS02140 or A1W9_RS18210.
- 4-methyl-3-hydroxy-hexanoyl-ACP -> 4-methyl-trans-hex-2-enoyl-ACP + H2O in the cytosol. 4-methyl-3-hydroxy-hexanoyl-ACP hydro-lyase (EC 4.2.1.59), no gene assigned.
- 4-methyl-trans-hex-2-enoyl-ACP + H+ + NADH -> 4-methyl-hexanoyl-ACP + NAD+ in the cytosol. 4-methyl-trans-hex-2-enoyl-ACPNAD+ oxidoreductase (A-specific) (EC 1.3.1.9), encoded by A1W9_RS17165.
- 4-methyl-hexanoyl-ACP + H+ + Malonyl-[acyl-carrier protein] -> 6-methyl-3-oxo-octanoyl-ACP + acyl carrier protein + CO2 in the cytosol. 4-methyl-hexanoyl-ACPmalonyl-[acyl-carrier-protein] C-acyltransferase (decarboxylating) (EC 2.3.1.41), encoded by A1W9_RS18220 and A1W9_RS18200.
- 6-methyl-3-oxo-octanoyl-ACP + H+ + NADPH <-> 6-methyl-3-hydroxy-octanoyl-ACP + NADP+ in the cytosol. 6-methyl-3-oxo-octanoyl-ACPNADP+ oxidoreductase (EC 1.1.1.100), encoded by A1W9_RS18210 or A1W9_RS02140.
- 6-methyl-3-hydroxy-octanoyl-ACP -> 6-methyl-trans-oct-2-enoyl-ACP + H2O in the cytosol. 6-methyl-3-hydroxy-octanoyl-ACP hydro-lyase (EC 4.2.1.59), no gene assigned.
- 6-methyl-trans-oct-2-enoyl-ACP + H+ + NADH -> 6-methyl-octanoyl-ACP + NAD+ in the cytosol. 6-methyl-trans-oct-2-enoyl-ACPNAD+ oxidoreductase (A-specific) (EC 1.3.1.9), encoded by A1W9_RS17165.
- 6-methyl-octanoyl-ACP + H+ + Malonyl-[acyl-carrier protein] -> 8-methyl-3-oxo-decanoyl-ACP + acyl carrier protein + CO2 in the cytosol. 6-methyl-octanoyl-ACPmalonyl-[acyl-carrier-protein] C-acyltransferase (decarboxylating) (EC 2.3.1.41), encoded by A1W9_RS18200 and A1W9_RS18220.
- 8-methyl-3-oxo-decanoyl-ACP + H+ + NADPH <-> 8-methyl-3-hydroxy-decanoyl-ACP + NADP+ in the cytosol. 8-methyl-3-oxo-decanoyl-ACPNADP+ oxidoreductase (EC 1.1.1.100), encoded by A1W9_RS02140 or A1W9_RS18210.
- 8-methyl-3-hydroxy-decanoyl-ACP -> 8-methyl-trans-dec-2-enoyl-ACP + H2O in the cytosol. 8-methyl-3-hydroxy-decanoyl-ACP hydro-lyase (EC 4.2.1.59), no gene assigned.
- 8-methyl-trans-dec-2-enoyl-ACP + H+ + NADH -> 8-methyl-decanoyl-ACP + NAD+ in the cytosol. 8-methyl-trans-dec-2-enoyl-ACPNAD+ oxidoreductase (A-specific) (EC 1.3.1.9), encoded by A1W9_RS17165.
- 8-methyl-decanoyl-ACP + H+ + Malonyl-[acyl-carrier protein] -> 10-methyl-3-oxo-dodecanoyl-ACP + acyl carrier protein + CO2 in the cytosol. 8-methyl-decanoyl-ACPmalonyl-[acyl-carrier-protein] C-acyltransferase (decarboxylating) (EC 2.3.1.41), encoded by A1W9_RS18220 and A1W9_RS18200.
- 10-methyl-3-oxo-dodecanoyl-ACP + H+ + NADPH <-> 10-methyl-3-hydroxy-dodecanoyl-ACP + NADP+ in the cytosol. 10-methyl-3-oxo-dodecanoyl-ACPNADP+ oxidoreductase (EC 1.1.1.100), encoded by A1W9_RS18210 or A1W9_RS02140.
- 10-methyl-3-hydroxy-dodecanoyl-ACP -> 10-methyl-trans-dodec-2-enoyl-ACP + H2O in the cytosol. 10-methyl-3-hydroxy-dodecanoyl-ACP hydro-lyase (EC 4.2.1.59), no gene assigned.
- 10-methyl-trans-dodec-2-enoyl-ACP + H+ + NADH -> 10-methyl-dodecanoyl-ACP + NAD+ in the cytosol. 10-methyl-trans-dodec-2-enoyl-ACPNAD+ oxidoreductase (A-specific) (EC 1.3.1.9), encoded by A1W9_RS17165.
- 4-methyl-pentanoyl-ACP + H+ + Malonyl-[acyl-carrier protein] -> 6-methyl-3-oxo-heptanoyl-ACP + acyl carrier protein + CO2 in the cytosol. 4-methyl-pentanoyl-ACPmalonyl-[acyl-carrier-protein] C-acyltransferase (decarboxylating) (EC 2.3.1.41), encoded by A1W9_RS18200 and A1W9_RS18220.
- 6-methyl-3-oxo-heptanoyl-ACP + H+ + NADPH <-> 6-methyl-3-hydroxy-heptanoyl-ACP + NADP+ in the cytosol. 6-methyl-3-oxo-heptanoyl-ACPNADP+ oxidoreductase (EC 1.1.1.100), encoded by A1W9_RS18210 or A1W9_RS02140.
- Butyryl-ACP (n-C4:0ACP) + H+ + Malonyl-[acyl-carrier protein] -> 3-Oxohexanoyl-[acyl-carrier protein] + acyl carrier protein + CO2 in the cytosol. 3-oxoacyl-[acyl-carrier-protein] synthase (n-C6:0) (EC 2.3.1.41), encoded by (A1W9_RS18200 and A1W9_RS18220) or A1W9_RS12140.
- 3-Oxohexanoyl-[acyl-carrier protein] + H+ + NADPH <-> (R)-3-Hydroxyhexanoyl-[acyl-carrier protein] + NADP+ in the cytosol. 3-oxoacyl-[acyl-carrier-protein] reductase (n-C6:0) (EC 1.1.1.100), encoded by A1W9_RS18210 or A1W9_RS02140.
- (R)-3-Hydroxyhexanoyl-[acyl-carrier protein] -> H2O + trans-Hex-2-enoyl-[acyl-carrier protein] in the cytosol. 3-hydroxyacyl-[acyl-carrier-protein] dehydratase (n-C6:0) (EC 4.2.1.59), no gene assigned.
- H+ + NADH + trans-Hex-2-enoyl-[acyl-carrier protein] -> Hexanoyl-ACP (n-C6:0ACP) + NAD+ in the cytosol. enoyl-[acyl-carrier-protein] reductase (NADH) (n-C6:0) (EC 1.3.1.9), encoded by A1W9_RS17165.
- H+ + Hexanoyl-ACP (n-C6:0ACP) + Malonyl-[acyl-carrier protein] -> 3-Oxooctanoyl-[acyl-carrier protein] + acyl carrier protein + CO2 in the cytosol. 3-oxoacyl-[acyl-carrier-protein] synthase (n-C8:0) (EC 2.3.1.41), encoded by (A1W9_RS18200 and A1W9_RS18220) or A1W9_RS12140.
- 3-Oxooctanoyl-[acyl-carrier protein] + H+ + NADPH <-> (R)-3-Hydroxyoctanoyl-[acyl-carrier protein] + NADP+ in the cytosol. 3-oxoacyl-[acyl-carrier-protein] reductase (n-C8:0) (EC 1.1.1.100), encoded by A1W9_RS18210 or A1W9_RS02140.
- (R)-3-Hydroxyoctanoyl-[acyl-carrier protein] -> H2O + trans-Oct-2-enoyl-[acyl-carrier protein] in the cytosol. 3-hydroxyacyl-[acyl-carrier-protein] dehydratase (n-C8:0) (EC 4.2.1.59), no gene assigned.
- H+ + NADH + trans-Oct-2-enoyl-[acyl-carrier protein] -> NAD+ + Octanoyl-ACP (n-C8:0ACP) in the cytosol. enoyl-[acyl-carrier-protein] reductase (NADH) (n-C8:0) (EC 1.3.1.9), encoded by A1W9_RS17165.
- 6-methyl-heptanoyl-ACP + H+ + Malonyl-[acyl-carrier protein] -> 8-methyl-3-oxo-nonanoyl-ACP + acyl carrier protein + CO2 in the cytosol. 6-methyl-heptanoyl-ACPmalonyl-[acyl-carrier-protein] C-acyltransferase (decarboxylating) (EC 2.3.1.41), encoded by A1W9_RS18200 and A1W9_RS18220.
- 8-methyl-3-oxo-nonanoyl-ACP + H+ + NADPH <-> 8-methyl-3-hydroxy-nonanoyl-ACP + NADP+ in the cytosol. 8-methyl-3-oxo-nonanoyl-ACPNADP+ oxidoreductase (EC 1.1.1.100), encoded by A1W9_RS18210 or A1W9_RS02140.
- 8-methyl-nonanoyl-ACP + H+ + Malonyl-[acyl-carrier protein] -> 10-methyl-3-oxo-undecanoyl-ACP + acyl carrier protein + CO2 in the cytosol. 8-methyl-nonanoyl-ACPmalonyl-[acyl-carrier-protein] C-acyltransferase (decarboxylating) (EC 2.3.1.41), encoded by A1W9_RS18200 and A1W9_RS18220.
- 10-methyl-3-oxo-undecanoyl-ACP + H+ + NADPH <-> 10-methyl-3-hydroxy-undecanoyl-ACP + NADP+ in the cytosol. 10-methyl-3-oxo-undecanoyl-ACPNADP+ oxidoreductase (EC 1.1.1.100), encoded by A1W9_RS18210 or A1W9_RS02140.
- Acetyl-ACP + H+ + Malonyl-[acyl-carrier protein] -> acyl carrier protein + Acetoacetyl-ACP + CO2 in the cytosol. beta-ketoacyl-ACP synthase (EC 2.3.1.41), encoded by (A1W9_RS18220 and A1W9_RS18200) or A1W9_RS12140.
- Acetoacetyl-ACP + H+ + NADPH <-> (3R)-3-Hydroxyacyl-[acyl-carrier protein] + NADP+ in the cytosol. 3-oxoacyl-[acyl-carrier-protein] reductase (n-C4:0) (EC 1.1.1.100), encoded by A1W9_RS02140 or A1W9_RS18210.
- (3R)-3-Hydroxyacyl-[acyl-carrier protein] -> But-2-enoyl-[acyl-carrier protein] + H2O in the cytosol. 3-hydroxyacyl-[acyl-carrier-protein] dehydratase (n-C4:0) (EC 4.2.1.59), no gene assigned.
- But-2-enoyl-[acyl-carrier protein] + H+ + NADH -> Butyryl-ACP (n-C4:0ACP) + NAD+ in the cytosol. enoyl-[acyl-carrier-protein] reductase (NADH) (n-C4:0) (EC 1.3.1.9), encoded by A1W9_RS17165.
- 12-methyl-trans-tridec-2-enoyl-ACP + H+ + NADH -> 12-methyl-tridecanoyl-ACP + NAD+ in the cytosol. 12-methyl-trans-tridec-2-enoyl-ACPNAD+ oxidoreductase (A-specific) (EC 1.3.1.9), encoded by A1W9_RS17165.
- 14-methyl-trans-pentadec-2-enoyl-ACP + H+ + NADH -> 14-methyl-pentadecanoyl-ACP + NAD+ in the cytosol. 14-methyl-trans-pentadec-2-enoyl-ACPNAD+ oxidoreductase (A-specific) (EC 1.3.1.9), encoded by A1W9_RS17165.
- 4-methyl-trans-pent-2-enoyl-ACP + H+ + NADH -> 4-methyl-pentanoyl-ACP + NAD+ in the cytosol. 4-methyl-trans-pent-2-enoyl-ACPNAD+ oxidoreductase (A-specific) (EC 1.3.1.9), encoded by A1W9_RS17165.
- 6-methyl-trans-hept-2-enoyl-ACP + H+ + NADH -> 6-methyl-heptanoyl-ACP + NAD+ in the cytosol. 6-methyl-trans-hept-2-enoyl-ACPNAD+ oxidoreductase (A-specific) (EC 1.3.1.9), encoded by A1W9_RS17165.
- 8-methyl-trans-non-2-enoyl-ACP + H+ + NADH -> 8-methyl-nonanoyl-ACP + NAD+ in the cytosol. 8-methyl-trans-non-2-enoyl-ACPNAD+ oxidoreductase (A-specific) (EC 1.3.1.9), encoded by A1W9_RS17165.
- 2-Methylprop-2-enoyl-CoA + H2O -> (S)-3-Hydroxyisobutyryl-CoA in the cytosol. 3-hydroxyacyl-CoA dehydratase (3-hydroxyisobutyryl-CoA) (EC 4.2.1.17), encoded by A1W9_RS12055 or WP_001519183.1 or A1W9_RS04045.
- (R)-3-hydroxybutanoyl-CoA(4-) <-> crotonoyl-CoA(4-) + H2O in the cytosol. 3-hydroxyacyl-CoA ((R)-3-hydroxybutanoyl-CoA) (EC 4.2.1.55), encoded by A1W9_RS02150.
- (S)-3-hydroxybutanoyl-CoA(4-) <-> crotonoyl-CoA(4-) + H2O in the cytosol. 3-hydroxyacyl-CoA dehydratase (3-hydroxybutanoyl-CoA) (EC 4.2.1.17), encoded by WP_001519183.1 or A1W9_RS12055 or A1W9_RS04045.
- 2-methylcrotonoyl-CoA(4-) + H2O <-> (2S,3S)-3-hydroxy-2-methylbutanoyl-CoA(4-) in the cytosol. 2-Methylprop-2-enoyl-CoA (2-Methylbut-2-enoyl-CoA) (EC 4.2.1.17), encoded by A1W9_RS04045 or A1W9_RS12055 or WP_001519183.1.
- (2S,3S)-3-hydroxy-2-methylbutanoyl-CoA(4-) + NAD+ <-> 2-methylacetoacetyl-CoA(4-) + H+ + NADH in the cytosol. 3-hydroxyacyl-CoA dehydrogenase (2-Methylacetoacetyl-CoA) (EC 1.1.1.35), encoded by (unknown gene and (A1W9_RS12055 or A1W9_RS04045)) or (A1W9_RS04045 or A1W9_RS12055).
- ATP + CoA + tetradecanoate (n-C14:0) -> AMP + Diphosphate + Tetradecanoyl-CoA (n-C14:0CoA) in the cytosol. Fatty-Acid- Coenzyme A Ligase (Tetradecanoate) (EC 6.2.1.3), encoded by A1W9_RS15065 or WP_001295492.1.
- ATP + CoA + Hexadecanoate (n-C16:0) -> AMP + Palmitoyl-CoA (n-C16:0CoA) + Diphosphate in the cytosol. C160 Fatty Acid Activation (EC 6.2.1.3), encoded by A1W9_RS15065 or WP_001295492.1.
- ATP + CoA + Hexadecenoate (n-C16:1) <-> AMP + Hexadecenoyl-CoA (n-C16:1CoA) + Diphosphate in the cytosol. Fatty-Acid- Coenzyme A Ligase (Hexadecenoate), encoded by A1W9_RS15065 or WP_001295492.1.
- ATP + CoA + octadecanoate (n-C18:0) -> AMP + Diphosphate + Stearoyl-CoA (n-C18:0CoA) in the cytosol. C180 Fatty Acid Activation (EC 6.2.1.3), encoded by A1W9_RS15065 or WP_001295492.1.
- ATP + CoA + octadecenoate (n-C18:1) -> AMP + Octadecenoyl-CoA (n-C18:1CoA) + Diphosphate in the cytosol. C181 Fatty Acid Activation (EC 6.2.1.3), encoded by WP_001295492.1 or A1W9_RS15065.
- ATP + CoA + Fatty acid (Anteiso-C15:0) <-> fa4coa,Anteiso-C15:0 CoA Anteisopentadecanoyl-CoA + AMP + Diphosphate in the cytosol. fatty-acid--CoA ligase (ANTEISO15) (EC 6.2.1.3), encoded by A1W9_RS15065 or WP_001295492.1.
- ATP + CoA + Fatty acid (Anteiso-C17:0) <-> fa12coa,Anteiso-C17:0 CoA Anteisoheptadecanoyl-CoA + AMP + Diphosphate in the cytosol. fatty-acid--CoA ligase (ANTEISO17) (EC 6.2.1.3), encoded by A1W9_RS15065 or WP_001295492.1.
- ATP + CoA + Fatty acid (Iso-C14:0) <-> AMP + fa1coa,Iso-C14:0 CoA Isotetradecanoyl-CoA + Diphosphate in the cytosol. fatty-acid--CoA ligase (ISO14) (EC 6.2.1.3), encoded by A1W9_RS15065 or WP_001295492.1.
- ATP + CoA + Fatty acid (Iso-C15:0) <-> AMP + fa3coa,Iso-C15:0 CoA Isopentadecanoyl-CoA + Diphosphate in the cytosol. fatty-acid--CoA ligase (ISO15) (EC 6.2.1.3), encoded by WP_001295492.1 or A1W9_RS15065.
- ATP + CoA + Fatty acid (iso-C16:0) <-> AMP + fa6coa,Iso-C16:0 CoA Isohexadecanoyl-CoA + Diphosphate in the cytosol. fatty-acid--CoA ligase (ISO16) (EC 6.2.1.3), encoded by WP_001295492.1 or A1W9_RS15065.
- ATP + CoA + Fatty acid (Iso-C17:0) <-> AMP + fa11coa, Iso-C17:0 CoA Isoheptadecanoyl-CoA + Diphosphate in the cytosol. fatty-acid--CoA ligase (ISO17) (EC 6.2.1.3), encoded by WP_001295492.1 or A1W9_RS15065.
- Acetoacetyl-CoA + H+ + NADH <-> (S)-3-hydroxybutanoyl-CoA(4-) + NAD+ in the cytosol. 3-hydroxyacyl-CoA dehydrogenase (acetoacetyl-CoA) (EC 1.1.1.35), encoded by ((A1W9_RS12055 or A1W9_RS04045) and unknown gene) or (A1W9_RS12055 or A1W9_RS04045).
- 3-Oxohexanoyl-CoA + H+ + NADH <-> (S)-3-Hydroxyhexanoyl-CoA + NAD+ in the cytosol. 3-hydroxyacyl-CoA dehydrogenase (3-oxohexanoyl-CoA) (EC 1.1.1.35), encoded by (unknown gene and (A1W9_RS12055 or A1W9_RS04045)) or (A1W9_RS12055 or A1W9_RS04045).
- 3-Oxooctanoyl-CoA + H+ + NADH <-> (S)-3-Hydroxyoctanoyl-CoA + NAD+ in the cytosol. 3-hydroxyacyl-CoA dehydrogenase (3-oxooctanoyl-CoA) (EC 1.1.1.35), encoded by (unknown gene and (A1W9_RS04045 or A1W9_RS12055)) or (A1W9_RS04045 or A1W9_RS12055).
- (S)-3-Hydroxyoctanoyl-CoA <-> H2O + trans-Oct-2-enoyl-CoA in the cytosol. 3-hydroxyacyl-CoA dehydratase (3-hydroxyoctanoyl-CoA) (EC 4.2.1.17), encoded by A1W9_RS12055 or WP_001519183.1 or A1W9_RS04045.
- 3-Oxodecanoyl-CoA + H+ + NADH <-> (S)-3-Hydroxydecanoyl-CoA + NAD+ in the cytosol. 3-hydroxyacyl-CoA dehydrogenase (3-oxodecanoyl-CoA) (EC 1.1.1.35), encoded by (unknown gene and (A1W9_RS12055 or A1W9_RS04045)) or (A1W9_RS04045 or A1W9_RS12055).
- (S)-3-Hydroxydecanoyl-CoA <-> trans-Dec-2-enoyl-CoA + H2O in the cytosol. 3-hydroxyacyl-CoA dehydratase (3-hydroxydecanoyl-CoA) (EC 4.2.1.17), encoded by A1W9_RS04045 or A1W9_RS12055 or WP_001519183.1.
- 3-Oxododecanoyl-CoA + H+ + NADH <-> (S)-3-Hydroxydodecanoyl-CoA + NAD+ in the cytosol. 3-hydroxyacyl-CoA dehydrogenase (3-oxododecanoyl-CoA) (EC 1.1.1.35), encoded by (unknown gene and (A1W9_RS12055 or A1W9_RS04045)) or (A1W9_RS04045 or A1W9_RS12055).
- (S)-3-Hydroxydodecanoyl-CoA <-> trans-Dodec-2-enoyl-CoA + H2O in the cytosol. 3-hydroxyacyl-CoA dehydratase (3-hydroxydodecanoyl-CoA) (EC 4.2.1.17), encoded by WP_001519183.1 or A1W9_RS12055 or A1W9_RS04045.
- 3-Oxotetradecanoyl-CoA + H+ + NADH <-> (S)-3-Hydroxytetradecanoyl-CoA + NAD+ in the cytosol. 3-hydroxyacyl-CoA dehydrogenase (3-oxotetradecanoyl-CoA) (EC 1.1.1.35), encoded by ((A1W9_RS04045 or A1W9_RS12055) and unknown gene) or (A1W9_RS04045 or A1W9_RS12055).
- (S)-3-Hydroxytetradecanoyl-CoA <-> H2O + trans-Tetradec-2-enoyl-CoA in the cytosol. 3-hydroxyacyl-CoA dehydratase (3-hydroxytetradecanoyl-CoA) (EC 4.2.1.17), encoded by A1W9_RS12055 or WP_001519183.1 or A1W9_RS04045.
- 3-oxopalmitoyl-CoA(4-) + H+ + NADH <-> (S)-3-Hydroxyhexadecanoyl-CoA + NAD+ in the cytosol. 3-hydroxyacyl-CoA dehydrogenase (3-oxohexadecanoyl-CoA) (EC 1.1.1.35), encoded by ((A1W9_RS12055 or A1W9_RS04045) and unknown gene) or (A1W9_RS12055 or A1W9_RS04045).
- (S)-3-Hydroxyhexadecanoyl-CoA <-> H2O + trans-Hexadec-2-enoyl-CoA in the cytosol. 3-hydroxyacyl-CoA dehydratase (3-hydroxyhexadecanoyl-CoA) (EC 4.2.1.17), encoded by A1W9_RS12055 or WP_001519183.1 or A1W9_RS04045.
- (3S)-3-Hydroxyadipyl-CoA + NAD+ -> H+ + NADH + 3-Oxoadipyl-CoA in the cytosol. 3-hydroxyadipyl-CoA dehydrogenase (NADH) (EC 1.1.1.35), encoded by (unknown gene and (A1W9_RS04045 or A1W9_RS12055)) or (A1W9_RS04045 or A1W9_RS12055).
- docosanoylcoa + H2O <-> CoA + Behenic acid + H+ in the cytosol. Palmitoyl Coenzyme A Hydrolase, encoded by A1W9_RS22245 or A1W9_RS12965.
- H2O + tetracosanoyl-CoA (n-C24:0CoA) <-> CoA + H+ + lignocerate in the cytosol. Palmitoyl Coenzyme A Hydrolase (EC 3.1.2.2), encoded by A1W9_RS22245 or A1W9_RS12965.
- H2O + nervonyl coenzyme A <-> CoA + H+ + nervonate in the cytosol. RE3237, encoded by A1W9_RS12965 or A1W9_RS22245.
- 11-cis-eicosenoyl-CoA + H2O <-> Eicosenoic acid + CoA + H+ in the cytosol. RE3238, encoded by A1W9_RS22245 or A1W9_RS12965.
- cis-13-docosenoyl-CoA + H2O <-> CoA + docosenoic acid (C22:1) + H+ in the cytosol. RE3239, encoded by A1W9_RS12965 or A1W9_RS22245.

Subsystem: Fatty acid synthesis